Cardiolipin Biosynthesis CL(8:0/11:0/i-12:0/16:0) (SMP0670868)

Organism: Rattus norvegicus
Category: Metabolite Pathway / Metabolic
Propagated by homology from SMP0228592

Description
Cardiolipin (CL) is an important component of the inner mitochondrial membrane where it constitutes about 20% of the total lipid composition. It is essential for the optimal function of numerous enzymes that are involved in mitochondrial energy metabolism (Wikipedia). Cardiolipin biosynthesis occurs mainly in the mitochondria, but there also exists an alternative synthesis route for CDP-diacylglycerol that takes place in the endoplasmic reticulum. This second route may supplement this pathway. All membrane-localized enzymes are coloured dark green in the image. First, dihydroxyacetone phosphate (or glycerone phosphate) from glycolysis is used by the cytosolic enzyme glycerol-3-phosphate dehydrogenase [NAD(+)] to synthesize sn-glycerol 3-phosphate. Second, the mitochondrial outer membrane enzyme glycerol-3-phosphate acyltransferase esterifies an acyl-group to the sn-1 position of sn-glycerol 3-phosphate to form 1-acyl-sn-glycerol 3-phosphate (lysophosphatidic acid or LPA). Third, the enzyme 1-acyl-sn-glycerol-3-phosphate acyltransferase converts LPA into phosphatidic acid (PA or 1,2-diacyl-sn-glycerol 3-phosphate) by esterifying an acyl-group to the sn-2 position of the glycerol backbone. PA is then transferred to the inner mitochondrial membrane to continue cardiolipin synthesis. Fourth, magnesium-dependent phosphatidate cytidylyltransferase catalyzes the conversion of PA into CDP-diacylglycerol. Fifth, CDP-diacylglycerol--glycerol-3-phosphate 3-phosphatidyltransferase synthesizes phosphatidylglycerophosphate (PGP). Sixth, phosphatidylglycerophosphatase and protein-tyrosine phosphatase dephosphorylates PGP to form phosphatidylglycerol (PG). Last, cardiolipin synthase catalyzes the synthesis of cardiolipin by transferring a phosphatidyl group from a second CDP-diacylglycerol to PG. It requires a divalent metal cation cofactor.

References
PMID 15057822, PMID 22673903, PMID 15489334, PMID 15632090